One subsystem of AUG15_reduced_model_CF_ZeLa_P8_Bio144 (LewisLabUCSD/iCHO3K), a genome-scale metabolic model of an organism or community that the file does not name: 284 reactions and 64 genes (part 1 of 2).

1. 3-methyl-2-oxobutanoate mitochondrial transport via proton symport
   H+ [cytosol] + 3-methyl-2-oxobutanoate [cytosol] <=> H+ [mitochondrion] + 3-methyl-2-oxobutanoate [mitochondrion]

2. 3-Methyl-2-oxopentanoate mitochondrial transport via proton symport
   H+ [cytosol] + (s)-3-methyl-2-oxopentanoate [cytosol] <=> H+ [mitochondrion] + (s)-3-methyl-2-oxopentanoate [mitochondrion]

3. 4-methyl-2-oxopentanoate mitochondrial transport via proton symport
   H+ [cytosol] + 4-methyl-2-oxopentanoate [cytosol] <=> H+ [mitochondrion] + 4-methyl-2-oxopentanoate [mitochondrion]

4. Transport of 5, 8, 11, 14, 17-Eicosapentenoic Acid, Mitochondrial
   H+ [cytosol] + 5,8,11,14,17-eicosapentenoic acid [mitochondrion] => H+ [mitochondrion] + 5,8,11,14,17-eicosapentenoic acid [cytosol]
   Genes: Ucp1

5. Acetoacetate mitochondrial transport via H+ symport
   H+ [cytosol] + acetoacetate [cytosol] <=> H+ [mitochondrion] + acetoacetate [mitochondrion]
   Genes: Slc16a1

6. acetaldehyde mitochondrial diffusion
   acetaldehyde [mitochondrion] <=> acetaldehyde [cytosol]

7. acetone mitochondrial transport via proton symport
   H+ [cytosol] + Acetone [cytosol] <=> H+ [mitochondrion] + Acetone [mitochondrion]
   Genes: Slc16a1

8. O-acetylcarnintine transport into mitochondria via diffusion
   o acetylcarnitine c9h17no4 [cytosol] => o acetylcarnitine c9h17no4 [mitochondrion]
   Genes: Slc25a20

9. Mitochondrial Carrier (Mc) Tcdb:2.A.29.8.3
   o acetylcarnitine c9h17no4 [cytosol] + l-carnitine [mitochondrion] <=> o acetylcarnitine c9h17no4 [mitochondrion] + l-carnitine [cytosol]
   Genes: Slc25a20

10. HMR 2603
   l-carnitine [cytosol] + Lauroylcarnitine [mitochondrion] <=> l-carnitine [mitochondrion] + Lauroylcarnitine [cytosol]
   Genes: Slc25a20

11. L-carnitine transport out of mitochondria via diffusion
   l-carnitine [mitochondrion] => l-carnitine [cytosol]
   Genes: Slc25a20

12. HMR_2606
   l-carnitine [cytosol] + tridecanoylcarnitine [mitochondrion] <=> l-carnitine [mitochondrion] + tridecanoylcarnitine [cytosol]
   Genes: Slc25a20

13. Carnitine O-Acetyltransferase
   CoA + Lauroylcarnitine <=> l-carnitine + dodecanoyl-coa (n-c12:0coa)  (mitochondrion)
   Genes: Crat or Cpt2

14. Carnitine O-Acetyltransferase
   CoA + tridecanoylcarnitine <=> l-carnitine + tridecanoyl coenzyme a  (mitochondrion)
   Genes: Crat or Cpt2

15. HMR 2609
   l-carnitine [cytosol] + tetradecanoylcarnitine [mitochondrion] <=> l-carnitine [mitochondrion] + tetradecanoylcarnitine [cytosol]
   Genes: Slc25a20

16. Carnitine O-Acetyltransferase
   2 H+ + l-carnitine + 9e-tetradecenoyl coenzyme a <=> CoA + tetradecanoylcarnitine  (mitochondrion)
   Genes: Crat or Cpt2

17. HMR_2616
   l-carnitine [cytosol] + tetradecenoylcarnitine(7) [mitochondrion] <=> l-carnitine [mitochondrion] + tetradecenoylcarnitine(7) [cytosol]
   Genes: Slc25a20

18. Carnitine O-Acetyltransferase
   l-carnitine + cis-7-tetradecenoyl-CoA <=> CoA + tetradecenoylcarnitine(7)  (mitochondrion)
   Genes: Crat or Cpt2

19. HMR 2621
   l-carnitine [cytosol] + tetradecenoylcarnitine(9) [mitochondrion] <=> l-carnitine [mitochondrion] + tetradecenoylcarnitine(9) [cytosol]
   Genes: Slc25a20

20. Carnitine O-Acetyltransferase
   l-carnitine + (5Z)-tetradecenoyl-CoA(4-) <=> CoA + tetradecenoylcarnitine(9)  (mitochondrion)
   Genes: Crat or Cpt2

21. HMR 2624
   l-carnitine [cytosol] + pendtadenoyl carnitine [mitochondrion] <=> l-carnitine [mitochondrion] + pendtadenoyl carnitine [cytosol]
   Genes: Slc25a20

22. HMR 2634
   l-carnitine [cytosol] + trans-hexadec-2-enoyl carnitine [mitochondrion] <=> l-carnitine [mitochondrion] + trans-hexadec-2-enoyl carnitine [cytosol]
   Genes: Slc25a20

23. Carnitine O-Acetyltransferase
   l-carnitine + 7z-hexadecenoyl coenzyme a <=> CoA + trans-hexadec-2-enoyl carnitine  (mitochondrion)
   Genes: Crat or Cpt2

24. HMR 2644
   l-carnitine [cytosol] + heptadecanoyl carnitine [mitochondrion] <=> l-carnitine [mitochondrion] + heptadecanoyl carnitine [cytosol]
   Genes: Slc25a20

25. HMR_2655
   l-carnitine [cytosol] + stearoylcarnitine [mitochondrion] <=> l-carnitine [mitochondrion] + stearoylcarnitine [cytosol]
   Genes: Slc25a20

26. Carnitine O-Acetyltransferase
   l-carnitine + 13z-octadecenoyl coenzyme a <=> CoA + octadecenoyl carnitine  (mitochondrion)
   Genes: Crat or Cpt2

27. Mitochondrial Carrier (Mc) Tcdb:2.A.29.8.3
   l-carnitine [mitochondrion] + octadecenoyl carnitine [cytosol] <=> l-carnitine [cytosol] + octadecenoyl carnitine [mitochondrion]
   Genes: Slc25a20

28. HMR 2661
   l-carnitine [cytosol] + Vaccenyl carnitine [mitochondrion] <=> l-carnitine [mitochondrion] + Vaccenyl carnitine [cytosol]
   Genes: Slc25a20

29. Carnitine O-Acetyltransferase
   CoA + Vaccenyl carnitine <=> l-carnitine + cis-vaccenoyl CoA  (mitochondrion)
   Genes: Crat or Cpt2

30. HMR 2667
   l-carnitine [mitochondrion] + elaidic carnitine [cytosol] <=> l-carnitine [cytosol] + elaidic carnitine [mitochondrion]
   Genes: Slc25a20

31. HMR 2670
   l-carnitine [cytosol] + octadecenoylcarnitine(11) [mitochondrion] <=> l-carnitine [mitochondrion] + octadecenoylcarnitine(11) [cytosol]
   Genes: Slc25a20

32. Carnitine O-Acetyltransferase
   l-carnitine + 9e-octadecenoic acid <=> CoA + elaidic carnitine  (mitochondrion)
   Genes: Crat or Cpt2

33. Carnitine O-Acetyltransferase
   l-carnitine + (7Z)-octadecenoyl-CoA <=> CoA + octadecenoylcarnitine(11)  (mitochondrion)
   Genes: Crat or Cpt2

34. HMR 2673
   l-carnitine [mitochondrion] + linoelaidyl carnitine [cytosol] <=> l-carnitine [cytosol] + linoelaidyl carnitine [mitochondrion]
   Genes: Slc25a20

35. HMR 2676
   l-carnitine [cytosol] + nonadecanoylcarnitine [mitochondrion] <=> l-carnitine [mitochondrion] + nonadecanoylcarnitine [cytosol]
   Genes: Slc25a20

36. Carnitine O-Acetyltransferase
   CoA + nonadecanoylcarnitine <=> l-carnitine + nonadecanoyl coenzyme a  (mitochondrion)
   Genes: Crat or Cpt2

37. HMR 2679
   l-carnitine [cytosol] + arachidyl carnitine [mitochondrion] <=> l-carnitine [mitochondrion] + arachidyl carnitine [cytosol]
   Genes: Slc25a20

38. HMR 2682
   l-carnitine [cytosol] + eicosenoylcarnitine(7) [mitochondrion] <=> l-carnitine [mitochondrion] + eicosenoylcarnitine(7) [cytosol]
   Genes: Slc25a20

39. Carnitine O-Acetyltransferase
   l-carnitine + 13z-eicosenoyl coenzyme a <=> CoA + eicosenoylcarnitine(7)  (mitochondrion)
   Genes: Crat or Cpt2

40. HMR 2685
   l-carnitine [cytosol] + eicosenoylcarnitine(9) [mitochondrion] <=> l-carnitine [mitochondrion] + eicosenoylcarnitine(9) [cytosol]
   Genes: Slc25a20

41. Carnitine O-Acetyltransferase
   l-carnitine + 11z-eicosenoyl coenzyme a <=> CoA + eicosenoylcarnitine(9)  (mitochondrion)
   Genes: Crat or Cpt2

42. HMR 2688
   l-carnitine [cytosol] + eicosenoylcarnitine(11) [mitochondrion] <=> l-carnitine [mitochondrion] + eicosenoylcarnitine(11) [cytosol]
   Genes: Slc25a20

43. Carnitine O-Acetyltransferase
   l-carnitine + 9z-eicosenoyl coenzyme a <=> CoA + eicosenoylcarnitine(11)  (mitochondrion)
   Genes: Crat or Cpt2

44. HMR 2691
   l-carnitine [mitochondrion] + 8z,11z-eicosadienoylcarnitine [cytosol] <=> l-carnitine [cytosol] + 8z,11z-eicosadienoylcarnitine [mitochondrion]
   Genes: Slc25a20

45. Carnitine O-Acetyltransferase
   l-carnitine + 8z,11z-eicosadienoyl coenzyme a <=> CoA + 8z,11z-eicosadienoylcarnitine  (mitochondrion)
   Genes: Crat or Cpt2

46. HMR 2695
   l-carnitine [mitochondrion] + 5z,8z,11z-eicosatrienoylcarnitine [cytosol] <=> l-carnitine [cytosol] + 5z,8z,11z-eicosatrienoylcarnitine [mitochondrion]
   Genes: Slc25a20

47. Carnitine O-Acetyltransferase
   l-carnitine + 5z,8z,11z-eicosatrienoyl coenzyme a <=> CoA + 5z,8z,11z-eicosatrienoylcarnitine  (mitochondrion)
   Genes: Crat or Cpt2

48. HMR 2700
   l-carnitine [cytosol] + heneicosanoylcarnitine [mitochondrion] <=> l-carnitine [mitochondrion] + heneicosanoylcarnitine [cytosol]
   Genes: Slc25a20

49. Carnitine O-Acetyltransferase
   CoA + heneicosanoylcarnitine <=> l-carnitine + heneicosanoyl coenzyme a  (mitochondrion)
   Genes: Crat or Cpt2

50. HMR 2703
   l-carnitine [cytosol] + docosanoylcarnitine [mitochondrion] <=> l-carnitine [mitochondrion] + docosanoylcarnitine [cytosol]
   Genes: Slc25a20

51. Carnitine O-Acetyltransferase
   CoA + docosanoylcarnitine <=> l-carnitine + docosanoyl coenzyme a  (mitochondrion)
   Genes: Crat or Cpt2

52. HMR 2706
   l-carnitine [cytosol] + docosenoylcarnitine [mitochondrion] <=> l-carnitine [mitochondrion] + docosenoylcarnitine [cytosol]
   Genes: Slc25a20

53. Carnitine O-Acetyltransferase
   l-carnitine + Docosenoyl-CoA <=> CoA + docosenoylcarnitine  (mitochondrion)
   Genes: Crat or Cpt2

54. HMR 2709
   l-carnitine [cytosol] + docosenoylcarnitine(11) [mitochondrion] <=> l-carnitine [mitochondrion] + docosenoylcarnitine(11) [cytosol]
   Genes: Slc25a20

55. Carnitine O-Acetyltransferase
   l-carnitine + 11z-docosenoyl coenzyme a <=> CoA + docosenoylcarnitine(11)  (mitochondrion)
   Genes: Crat or Cpt2

56. HMR 2712
   l-carnitine [cytosol] + octadecatrienoylcarnitine [mitochondrion] <=> l-carnitine [mitochondrion] + octadecatrienoylcarnitine [cytosol]
   Genes: Slc25a20

57. Carnitine O-Acetyltransferase
   CoA + octadecatrienoylcarnitine <=> l-carnitine + (9Z,12Z,15Z-Octadecatrienoyl) coenzyme A  (mitochondrion)
   Genes: Crat or Cpt2

58. HMR 2715
   l-carnitine [mitochondrion] + stearidonyl carnitine [cytosol] <=> l-carnitine [cytosol] + stearidonyl carnitine [mitochondrion]
   Genes: Slc25a20

59. HMR 2718
   l-carnitine [mitochondrion] + eicosatetranoyl carnitine [cytosol] <=> l-carnitine [cytosol] + eicosatetranoyl carnitine [mitochondrion]
   Genes: Slc25a20

60. HMR 2722
   l-carnitine [mitochondrion] + O-timnodonyl-L-carnitine [cytosol] <=> l-carnitine [cytosol] + O-timnodonyl-L-carnitine [mitochondrion]
   Genes: Slc25a20

61. HMR 2727
   l-carnitine [mitochondrion] + clupanodonyl carnitine [cytosol] <=> l-carnitine [cytosol] + clupanodonyl carnitine [mitochondrion]
   Genes: Slc25a20

62. HMR 2731
   l-carnitine [cytosol] + cervonyl carnitine [mitochondrion] <=> l-carnitine [mitochondrion] + cervonyl carnitine [cytosol]
   Genes: Slc25a20

63. HMR 2734
   l-carnitine [mitochondrion] + 11z,14z,17z-eicosatrienoylcarnitine [cytosol] <=> l-carnitine [cytosol] + 11z,14z,17z-eicosatrienoylcarnitine [mitochondrion]
   Genes: Slc25a20

64. Carnitine O-Acetyltransferase
   l-carnitine + 11z,14z,17z-eicosatrienoyl coenzyme a <=> CoA + 11z,14z,17z-eicosatrienoylcarnitine  (mitochondrion)
   Genes: Crat or Cpt2

65. HMR 2737
   l-carnitine [mitochondrion] + 13z,16z,19z-docosatrienoylcarnitine [cytosol] <=> l-carnitine [cytosol] + 13z,16z,19z-docosatrienoylcarnitine [mitochondrion]
   Genes: Slc25a20

66. Carnitine O-Acetyltransferase
   l-carnitine + 13z,16z,19z-docosatrienoyl coenzyme a <=> CoA + 13z,16z,19z-docosatrienoylcarnitine  (mitochondrion)
   Genes: Crat or Cpt2

67. HMR 2740
   l-carnitine [mitochondrion] + 10z,13z,16z,19z-docosatetraenoylcarnitine [cytosol] <=> l-carnitine [cytosol] + 10z,13z,16z,19z-docosatetraenoylcarnitine [mitochondrion]
   Genes: Slc25a20

68. Carnitine O-Acetyltransferase
   l-carnitine + 10z,13z,16z,19z-docosatetraenoyl coenzyme a <=> CoA + 10z,13z,16z,19z-docosatetraenoylcarnitine  (mitochondrion)
   Genes: Crat or Cpt2

69. HMR_2744
   l-carnitine [cytosol] + linoleyl carnitine [mitochondrion] <=> l-carnitine [mitochondrion] + linoleyl carnitine [cytosol]
   Genes: Slc25a20

70. HMR_2748
   l-carnitine [cytosol] + gamma-linolenyl carnitine [mitochondrion] <=> l-carnitine [mitochondrion] + gamma-linolenyl carnitine [cytosol]
   Genes: Slc25a20

71. HMR 2753
   l-carnitine [cytosol] + O-dihomo-gamma-linolenyl-L-carnitine [mitochondrion] <=> l-carnitine [mitochondrion] + O-dihomo-gamma-linolenyl-L-carnitine [cytosol]
   Genes: Slc25a20

72. HMR 2757
   l-carnitine [cytosol] + c20:4 carnitine [mitochondrion] <=> l-carnitine [mitochondrion] + c20:4 carnitine [cytosol]
   Genes: Slc25a20

73. HMR 2760
   l-carnitine [cytosol] + Docosa-4,7,10,13,16-pentaenoyl carnitine [mitochondrion] <=> l-carnitine [mitochondrion] + Docosa-4,7,10,13,16-pentaenoyl carnitine [cytosol]
   Genes: Slc25a20

74. HMR 2775
   l-carnitine [mitochondrion] + 10z,13z,16z-docosatrienoylcarnitine [cytosol] <=> l-carnitine [cytosol] + 10z,13z,16z-docosatrienoylcarnitine [mitochondrion]
   Genes: Slc25a20

75. Carnitine O-Acetyltransferase
   l-carnitine + 10z,13z,16z-docosatrienoyl coenzyme a <=> CoA + 10z,13z,16z-docosatrienoylcarnitine  (mitochondrion)
   Genes: Crat or Cpt2

76. carnitine/acyl carnitine translocase, peroxisome
   l-carnitine [cytosol] + c20:4 carnitine [peroxisome] => l-carnitine [peroxisome] + c20:4 carnitine [cytosol]

77. Mitochondrial Carrier (Mc) Tcdb:2.A.29.8.3
   l-carnitine [mitochondrion] + octanoyl carnitine [cytosol] <=> l-carnitine [cytosol] + octanoyl carnitine [mitochondrion]
   Genes: Slc25a20

78. Mitochondrial Carrier (Mc) Tcdb:2.A.29.8.3
   l-carnitine [mitochondrion] + L-Palmitoylcarnitine [cytosol] <=> l-carnitine [cytosol] + L-Palmitoylcarnitine [mitochondrion]
   Genes: Slc25a20

79. Mitochondrial Carrier (Mc) Tcdb:2.A.29.8.3
   l-carnitine [mitochondrion] + propionyl-carnitine [cytosol] <=> l-carnitine [cytosol] + propionyl-carnitine [mitochondrion]
   Genes: Slc25a20

80. Mitochondrial Carrier (Mc) Tcdb:2.A.29.8.3
   butyryl carnitine [cytosol] + l-carnitine [mitochondrion] <=> l-carnitine [cytosol] + butyryl carnitine [mitochondrion]
   Genes: Slc25a20

81. acetate mitochondrial transport via proton symport
   H+ [cytosol] + acetate [cytosol] <=> H+ [mitochondrion] + acetate [mitochondrion]
   Genes: Slc16a1

82. adenosine facilated transport in mitochondria
   adenosine [cytosol] <=> adenosine [mitochondrion]
   Genes: LOC100754792

83. diffusion of S-Adenosyl-L-homocysteine
   s-adenosyl-l-homocysteine [mitochondrion] <=> s-adenosyl-l-homocysteine [cytosol]

84. S-Adenosyl-L-methionine reversible transport, mitochondrial
   s-adenosyl-l-methionine [cytosol] + s-adenosyl-l-homocysteine [mitochondrion] <=> s-adenosyl-l-homocysteine [cytosol] + s-adenosyl-l-methionine [mitochondrion]
   Genes: Slc25a26

85. diffusion of S-Adenosyl-L-methionine
   s-adenosyl-l-methionine [cytosol] <=> s-adenosyl-l-methionine [mitochondrion]
   Genes: Slc25a26

86. L-asparagine transport, mitochondrial
   l-asparagine [cytosol] => l-asparagine [mitochondrion]

87. ADP/ATP transporter, mitochondrial, EC 2.7.4.6
   adp c10h12n5o10p2 [cytosol] + atp c10h12n5o13p3 [mitochondrion] => atp c10h12n5o13p3 [cytosol] + adp c10h12n5o10p2 [mitochondrion]
   Genes: Slc25a31 or Slc25a5 or Slc25a4 or Slc25a42 or LOC100761654

88. (R)-3-Hydroxybutanoate mitochondrial transport via H+ symport
   H+ [cytosol] + (r)-3-hydroxybutanoate [cytosol] <=> H+ [mitochondrion] + (r)-3-hydroxybutanoate [mitochondrion]

89. BiGGEx08
   nicotinamide [mitochondrion] <=> nicotinamide [extracellular space]
   Genes: Abcc4 or Abcc5

90. Butyrate mitochondrial transport via proton symport, reversible
   H+ [cytosol] + butyrate (n-c4:0) [cytosol] <=> H+ [mitochondrion] + butyrate (n-c4:0) [mitochondrion]
   Genes: Slc16a1

91. choline transport via diffusion (cytosol to mitochondria)
   H+ [mitochondrion] + choline c5h14no [cytosol] <=> H+ [cytosol] + choline c5h14no [mitochondrion]
   Genes: Slc44a1

92. cholesterol intracellular transport
   chsterol c [lysosome] <=> chsterol c [mitochondrion]
   Genes: Stard3

93. cholesterol intracellular transport
   chsterol c [endoplasmic reticulum] <=> chsterol c [mitochondrion]
   Genes: Stard3

94. cholesterol intracellular transport
   chsterol c [cytosol] <=> chsterol c [mitochondrion]
   Genes: Stard3

95. CTP diffusion in mitochondrion
   ctp c9h12n3o14p3 [cytosol] <=> ctp c9h12n3o14p3 [mitochondrion]
   Genes: Slc25a36

96. cytidine facilated transport in mitochondria
   cytidine [cytosol] <=> cytidine [mitochondrion]
   Genes: LOC100754792

97. diacylglycerol mitochondrion transport
   Diacylglycerol [cytosol] => Diacylglycerol [mitochondrion]
   Genes: LOC100765800 or LOC100766093

98. deoxycytidine facilated transport in mitochondria
   deoxycytidine [cytosol] <=> deoxycytidine [mitochondrion]
   Genes: LOC100754792

99. lipid, flip-flop intracellular transport
   all trans decaprenyl diphosphate [cytosol] <=> all trans decaprenyl diphosphate [mitochondrion]

100. deoyguanosine transport in mitochondria
   deoxyguanosine [cytosol] <=> deoxyguanosine [mitochondrion]

101. D-lactate transport, mitochondrial
   H+ [cytosol] + (r)-lactate [cytosol] <=> H+ [mitochondrion] + (r)-lactate [mitochondrion]
   Genes: Slc16a1

102. dATP transport via ADP antiport
   adp c10h12n5o10p2 [mitochondrion] + datp c10h12n5o12p3 [cytosol] => adp c10h12n5o10p2 [cytosol] + datp c10h12n5o12p3 [mitochondrion]
   Genes: Slc25a19

103. dATP transport via ATP antiport
   atp c10h12n5o13p3 [mitochondrion] + datp c10h12n5o12p3 [cytosol] => atp c10h12n5o13p3 [cytosol] + datp c10h12n5o12p3 [mitochondrion]
   Genes: Slc25a19

104. dUTP transport via ADP antiport
   adp c10h12n5o10p2 [mitochondrion] + dutp c9h11n2o14p3 [cytosol] => adp c10h12n5o10p2 [cytosol] + dutp c9h11n2o14p3 [mitochondrion]
   Genes: Slc25a19

105. dUTP transport via ATP antiport
   atp c10h12n5o13p3 [mitochondrion] + dutp c9h11n2o14p3 [cytosol] => atp c10h12n5o13p3 [cytosol] + dutp c9h11n2o14p3 [mitochondrion]
   Genes: Slc25a19

106. dTTP transport via ATP antiport
   atp c10h12n5o13p3 [mitochondrion] + dttp c10h13n2o14p3 [cytosol] => atp c10h12n5o13p3 [cytosol] + dttp c10h13n2o14p3 [mitochondrion]
   Genes: Slc25a19

107. dTTP transport via ADP antiport
   adp c10h12n5o10p2 [mitochondrion] + dttp c10h13n2o14p3 [cytosol] => adp c10h12n5o10p2 [cytosol] + dttp c10h13n2o14p3 [mitochondrion]
   Genes: Slc25a19

108. dCTP transport via ADP antiport
   adp c10h12n5o10p2 [mitochondrion] + dctp c9h12n3o13p3 [cytosol] => adp c10h12n5o10p2 [cytosol] + dctp c9h12n3o13p3 [mitochondrion]
   Genes: Slc25a19

109. dCTP transport via ATP antiport
   atp c10h12n5o13p3 [mitochondrion] + dctp c9h12n3o13p3 [cytosol] => atp c10h12n5o13p3 [cytosol] + dctp c9h12n3o13p3 [mitochondrion]
   Genes: Slc25a19

110. dGTP transport via ATP antiport
   atp c10h12n5o13p3 [mitochondrion] + dgtp c10h12n5o13p3 [cytosol] => atp c10h12n5o13p3 [cytosol] + dgtp c10h12n5o13p3 [mitochondrion]
   Genes: Slc25a19

111. dGTP transport via ADP antiport
   adp c10h12n5o10p2 [mitochondrion] + dgtp c10h12n5o13p3 [cytosol] => adp c10h12n5o10p2 [cytosol] + dgtp c10h12n5o13p3 [mitochondrion]
   Genes: Slc25a19

112. iron (II) transport
   H+ [cytosol] + iron (fe2+) [cytosol] => H+ [mitochondrion] + iron (fe2+) [mitochondrion]
   Genes: Slc25a37 or Slc25a28

113. formate mitochondrial transport
   formate [mitochondrion] <=> formate [cytosol]

114. Fumarate:sulfite antiport, mitochondrial
   fumarate [cytosol] + sulfite [mitochondrion] <=> sulfite [cytosol] + fumarate [mitochondrion]
   Genes: Slc25a10

115. Fumarate:sulfate antiport, mitochondrial
   fumarate [cytosol] + sulfate [mitochondrion] <=> sulfate [cytosol] + fumarate [mitochondrion]
   Genes: Slc25a10

116. fumarate transport, mitochondrial
   fumarate [cytosol] + phosphate [mitochondrion] <=> phosphate [cytosol] + fumarate [mitochondrion]
   Genes: Slc25a10

117. Fumarate:thiosulfate antiport, mitochondrial
   fumarate [cytosol] + thiosulfate [mitochondrion] <=> fumarate [mitochondrion] + thiosulfate [cytosol]
   Genes: Slc25a10

118. Dicarboxylate/tricarboxylate carrier (fum:succ), mitochondrial
   fumarate [cytosol] + succinate [mitochondrion] <=> succinate [cytosol] + fumarate [mitochondrion]
   Genes: Slc25a10

119. Dicarboxylate/tricarboxylate carrier (fum:mal-L), mitochondrial
   fumarate [cytosol] + (s)-malate(2-) [mitochondrion] <=> (s)-malate(2-) [cytosol] + fumarate [mitochondrion]
   Genes: Slc25a10

120. alpha-ketoglutarate/malate transporter
   2-oxoglutarate [mitochondrion] + (s)-malate(2-) [cytosol] <=> 2-oxoglutarate [cytosol] + (s)-malate(2-) [mitochondrion]
   Genes: Slc25a11 or Slc25a10

121. Mitochondrial Carrier (MC) TCDB:2.A.29.7.2
   2-oxoglutarate [cytosol] + cis-aconitate [mitochondrion] <=> 2-oxoglutarate [mitochondrion] + cis-aconitate [cytosol]
   Genes: Slc25a1

122. Mitochondrial Carrier (MC) TCDB:2.A.29.7.2
   cis-aconitate [cytosol] + citrate [mitochondrion] <=> citrate [cytosol] + cis-aconitate [mitochondrion]
   Genes: Slc25a1

123. Mitochondrial Carrier (MC) TCDB:2.A.29.7.2
   cis-aconitate [cytosol] + isocitrate [mitochondrion] <=> cis-aconitate [mitochondrion] + isocitrate [cytosol]
   Genes: Slc25a1

124. Mitochondrial Carrier (MC) TCDB:2.A.29.7.2
   cis-aconitate [mitochondrion] + (s)-malate(2-) [cytosol] <=> cis-aconitate [cytosol] + (s)-malate(2-) [mitochondrion]
   Genes: Slc25a1

125. Mitochondrial Carrier (MC) TCDB:2.A.29.7.2
   cis-aconitate [mitochondrion] + oxalate [cytosol] <=> cis-aconitate [cytosol] + oxalate [mitochondrion]
   Genes: Slc25a1

126. Mitochondrial Carrier (MC) TCDB:2.A.29.7.2
   cis-aconitate [mitochondrion] + phosphoenolpyruvate [cytosol] <=> cis-aconitate [cytosol] + phosphoenolpyruvate [mitochondrion]
   Genes: Slc25a1

127. Mitochondrial Carrier (MC) TCDB:2.A.29.7.2
   succinate [cytosol] + cis-aconitate [mitochondrion] <=> succinate [mitochondrion] + cis-aconitate [cytosol]
   Genes: Slc25a1

128. succinate transport, mitochondrial
   succinate [cytosol] + phosphate [mitochondrion] <=> phosphate [cytosol] + succinate [mitochondrion]
   Genes: Slc25a10

129. Dicarboxylate/tricarboxylate carrier (akg:succ), mitochondrial
   2-oxoglutarate [cytosol] + succinate [mitochondrion] <=> 2-oxoglutarate [mitochondrion] + succinate [cytosol]
   Genes: Slc25a10

130. Mitochondrial Carrier (MC) TCDB:2.A.29.7.2
   2-oxoglutarate [cytosol] + citrate [mitochondrion] <=> 2-oxoglutarate [mitochondrion] + citrate [cytosol]
   Genes: Slc25a1

131. Mitochondrial Carrier (MC) TCDB:2.A.29.7.2
   2-oxoglutarate [cytosol] + cis-aconitate(3-); (1z)-prop-1-ene-1,2,3-tricarboxylat [mitochondrion] <=> 2-oxoglutarate [mitochondrion] + cis-aconitate(3-); (1z)-prop-1-ene-1,2,3-tricarboxylat [cytosol]
   Genes: Slc25a1

132. Mitochondrial Carrier (MC) TCDB:2.A.29.7.2
   citrate [mitochondrion] + cis-aconitate(3-); (1z)-prop-1-ene-1,2,3-tricarboxylat [cytosol] <=> citrate [cytosol] + cis-aconitate(3-); (1z)-prop-1-ene-1,2,3-tricarboxylat [mitochondrion]
   Genes: Slc25a1

133. Mitochondrial Carrier (MC) TCDB:2.A.29.7.2
   succinate [cytosol] + cis-aconitate(3-); (1z)-prop-1-ene-1,2,3-tricarboxylat [mitochondrion] <=> succinate [mitochondrion] + cis-aconitate(3-); (1z)-prop-1-ene-1,2,3-tricarboxylat [cytosol]
   Genes: Slc25a1

134. Mitochondrial Carrier (MC) TCDB:2.A.29.7.2
   (s)-malate(2-) [cytosol] + cis-aconitate(3-); (1z)-prop-1-ene-1,2,3-tricarboxylat [mitochondrion] <=> (s)-malate(2-) [mitochondrion] + cis-aconitate(3-); (1z)-prop-1-ene-1,2,3-tricarboxylat [cytosol]
   Genes: Slc25a1

135. Mitochondrial Carrier (MC) TCDB:2.A.29.7.2
   oxalate [cytosol] + cis-aconitate(3-); (1z)-prop-1-ene-1,2,3-tricarboxylat [mitochondrion] <=> oxalate [mitochondrion] + cis-aconitate(3-); (1z)-prop-1-ene-1,2,3-tricarboxylat [cytosol]
   Genes: Slc25a1

136. Mitochondrial Carrier (MC) TCDB:2.A.29.7.2
   H+ [cytosol] + 2-oxoglutarate [mitochondrion] + cis-aconitate(3-); (1z)-prop-1-ene-1,2,3-tricarboxylat [cytosol] => H+ [mitochondrion] + 2-oxoglutarate [cytosol] + cis-aconitate(3-); (1z)-prop-1-ene-1,2,3-tricarboxylat [mitochondrion]
   Genes: Slc25a1

137. Mitochondrial Carrier (MC) TCDB:2.A.29.7.2
   phosphoenolpyruvate [cytosol] + cis-aconitate(3-); (1z)-prop-1-ene-1,2,3-tricarboxylat [mitochondrion] <=> phosphoenolpyruvate [mitochondrion] + cis-aconitate(3-); (1z)-prop-1-ene-1,2,3-tricarboxylat [cytosol]
   Genes: Slc25a1

138. Mitochondrial Carrier (MC) TCDB:2.A.29.7.2
   H+ [cytosol] + succinate [mitochondrion] + cis-aconitate(3-); (1z)-prop-1-ene-1,2,3-tricarboxylat [cytosol] => H+ [mitochondrion] + succinate [cytosol] + cis-aconitate(3-); (1z)-prop-1-ene-1,2,3-tricarboxylat [mitochondrion]
   Genes: Slc25a1

139. Mitochondrial Carrier (MC) TCDB:2.A.29.2.2
   succinate [cytosol] + sulfate [mitochondrion] <=> succinate [mitochondrion] + sulfate [cytosol]
   Genes: Slc25a10

140. Malate:sulfate antiport, mitochondrial
   sulfate [mitochondrion] + (s)-malate(2-) [cytosol] <=> sulfate [cytosol] + (s)-malate(2-) [mitochondrion]
   Genes: Slc25a10

Subsystem: TRANSPORT, MITOCHONDRIAL